# Metabolic pathways - Burkholderia pseudomallei MSHR511 (part 6 of 11)
KEGG pathway bpsm01100
Organism: Burkholderia pseudomallei MSHR511 (Prokaryotes > Bacteria > Betaproteobacteria > Burkholderia)
The steps and any description are KEGG's general ones. This genome's genes are matched to them by orthology.

Purine degradation, xanthine => urea (module M00546, partly present):
2. Urate <=> 5-Hydroxyisourate. Reaction R02106 or R09514. No gene is listed for this step.
3. 5-Hydroxyisourate <=> 5-Hydroxy-2-oxo-4-ureido-2,5-dihydro-1H-imidazole-5-carboxylate. 5-Hydroxyisourate + H2O <=> 5-Hydroxy-2-oxo-4-ureido-2,5-dihydro-1H-imidazole-5-carboxylate (R06601, EC 3.5.2.17). Catalysed by 5-hydroxyisourate hydrolase: uraH (BBQ_1224).
4. 5-Hydroxy-2-oxo-4-ureido-2,5-dihydro-1H-imidazole-5-carboxylate <=> (S)-Allantoin. 5-Hydroxy-2-oxo-4-ureido-2,5-dihydro-1H-imidazole-5-carboxylate <=> (S)-Allantoin + CO2 (R06604, EC 4.1.1.97). Catalysed by 2-oxo-4-hydroxy-4-carboxy-5-ureidoimidazoline decarboxylase: uraD (BBQ_1219).
5. (S)-Allantoin <=> Allantoate. (S)-Allantoin + H2O <=> Allantoate (R02425, EC 3.5.2.5). Catalysed by allantoinase: BBQ_1558; allantoinase: BBQ_1218.
6. Allantoate <=> Urea. Allantoate + H2O <=> (S)-Ureidoglycolate + Urea (R02422, EC 3.5.3.4). Catalysed by allantoicase: alc (BBQ_1220), alc (BBQ_360).

Glucuronate degradation, glucuronate => pyruvate + glyceraldehyde-3P (module M00061, partly present):
1. D-Glucuronate <=> D-Fructuronate. Reaction R01482. No gene is listed for this step.
2. D-Fructuronate <=> D-Mannonate. D-Mannonate + NAD+ <=> D-Fructuronate + NADH + H+ (R02454, EC 1.1.1.57). Catalysed by fructuronate reductase: BBQ_4672.
3. D-Mannonate <=> 2-Dehydro-3-deoxy-D-gluconate. D-Mannonate <=> 2-Dehydro-3-deoxy-D-gluconate + H2O (R05606, EC 4.2.1.8). Catalysed by mannonate dehydratase: BBQ_4670.
4. 2-Dehydro-3-deoxy-D-gluconate <=> 2-Dehydro-3-deoxy-6-phospho-D-gluconate. ATP + 2-Dehydro-3-deoxy-D-gluconate <=> ADP + 2-Dehydro-3-deoxy-6-phospho-D-gluconate (R01541, EC 2.7.1.45). Catalysed by 2-dehydro-3-deoxygluconokinase: BBQ_1410, BBQ_1454.
5. 2-Dehydro-3-deoxy-6-phospho-D-gluconate <=> Pyruvate + D-Glyceraldehyde 3-phosphate. Reaction R05605 (eda), as in step 4 of module M00008.

Trehalose biosynthesis, D-glucose-1P => trehalose (module M00565, partly present):
1. D-Glucose 1-phosphate <=> ADP-glucose. Reaction R00948. No gene is listed for this step.
2. ADP-glucose <=> Amylose. Reaction R02421. No gene is listed for this step.
3. Amylose <=> Starch (R02110, EC 2.4.1.18). Catalysed by 1,4-alpha-glucan branching enzyme: glgB (BBQ_1955).
4. Starch <=> Maltodextrin. Starch + n H2O <=> (n+1) Maltodextrin (R11261, EC 3.2.1.68). Catalysed by isoamylase: glgX (BBQ_1956).
5. Maltodextrin <=> 1-alpha-D-[(1->4)-alpha-D-Glucosyl](n-1)-alpha-D-glucopyranoside (R01824, EC 5.4.99.15). Catalysed by (1->4)-alpha-D-glucan 1-alpha-D-glucosylmutase: treY (BBQ_1959).
6. 1-alpha-D-[(1->4)-alpha-D-Glucosyl](n-1)-alpha-D-glucopyranoside <=> alpha,alpha-Trehalose. 1-alpha-D-[(1->4)-alpha-D-Glucosyl](n-1)-alpha-D-glucopyranoside + H2O <=> alpha,alpha-Trehalose + Maltodextrin (R11256, EC 3.2.1.141). Catalysed by maltooligosyltrehalose trehalohydrolase: treZ (BBQ_1957).

Ketone body biosynthesis, acetyl-CoA => acetoacetate/3-hydroxybutyrate/acetone (module M00088, partly present):
1. Acetyl-CoA <=> Acetoacetyl-CoA. Reaction R00238 (BBQ_1293, BBQ_1406, BBQ_1411, BBQ_3038, BBQ_3342, BBQ_2777), as in step 28 of module M00087.
2. Acetoacetyl-CoA + Acetyl-CoA <=> (S)-3-Hydroxy-3-methylglutaryl-CoA. Reaction R01978. No gene is listed for this step.
3. (S)-3-Hydroxy-3-methylglutaryl-CoA <=> Acetoacetate + Acetyl-CoA. Reaction R01360 (BBQ_3089), as in step 8 of module M00036.
4. Acetoacetate <=> (R)-3-Hydroxybutanoate. (R)-3-Hydroxybutanoate + NAD+ <=> Acetoacetate + NADH + H+ (R01361, EC 1.1.1.30). Catalysed by 3-hydroxybutyrate dehydrogenase: BBQ_3728, BBQ_5838.
5. From the product of step 3: Acetoacetate <=> Acetone. Acetoacetate <=> Acetone + CO2 (R01366, EC 4.1.1.4). Catalysed by acetoacetate decarboxylase: BBQ_3727.

CDP-Tyv biosynthesis, Glc-1P => CDP-Par => CDP-Tyv (module M01029, partly present):
1. D-Glucose 1-phosphate <=> CDP-glucose. CTP + D-Glucose 1-phosphate <=> Diphosphate + CDP-glucose (R00956, EC 2.7.7.33). Catalysed by glucose-1-phosphate cytidylyltransferase: rfbF (BBQ_5778).
2. CDP-glucose <=> CDP-4-dehydro-6-deoxy-D-glucose. CDP-glucose <=> CDP-4-dehydro-6-deoxy-D-glucose + H2O (R02426, EC 4.2.1.45). Catalysed by CDP-glucose 4,6-dehydratase: rfbG (BBQ_5777).
3. CDP-4-dehydro-6-deoxy-D-glucose <=> CDP-4-dehydro-3,6-dideoxy-D-glucose. CDP-4-dehydro-3,6-dideoxy-D-glucose + NAD+ + H2O <=> CDP-4-dehydro-6-deoxy-D-glucose + NADH + H+ (R03391, EC 1.17.1.1). Catalysed by CDP-4-dehydro-6-deoxyglucose reductase, E3: BBQ_2517, BBQ_5433; CDP-4-dehydro-6-deoxyglucose reductase, E1: ddhC (BBQ_5776). Alternatively: CDP-4-dehydro-3,6-dideoxy-D-glucose + NADP+ + H2O <=> CDP-4-dehydro-6-deoxy-D-glucose + NADPH + H+ (R03392, EC 1.17.1.1). Catalysed by CDP-4-dehydro-6-deoxyglucose reductase, E3: BBQ_2517, BBQ_5433; CDP-4-dehydro-6-deoxyglucose reductase, E1: ddhC.
4. CDP-4-dehydro-3,6-dideoxy-D-glucose <=> CDP-3,6-dideoxy-D-glucose. Reaction R04265. No gene is listed for this step.
5. CDP-3,6-dideoxy-D-glucose <=> CDP-3,6-dideoxy-D-mannose. Reaction R04266. No gene is listed for this step.

GABA (gamma-Aminobutyrate) shunt (module M00027, partly present):
1. L-Glutamate <=> 4-Aminobutanoate. Reaction R00261. No gene is listed for this step.
2. 4-Aminobutanoate <=> Succinate semialdehyde. 4-Aminobutanoate + 2-Oxoglutarate <=> Succinate semialdehyde + L-Glutamate (R01648, EC 2.6.1.19). Catalysed by 4-aminobutyrate aminotransferase: gabT (BBQ_5926).
3. Succinate semialdehyde <=> Succinate. Succinate semialdehyde + NAD+ + H2O <=> Succinate + NADH + H+ (R00713, EC 1.2.1.16). Catalysed by succinate-semialdehyde dehydrogenase / glutarate-semialdehyde dehydrogenase: gabD (BBQ_1532), gabD (BBQ_5927). Alternatively: Succinate semialdehyde + NADP+ + H2O <=> Succinate + NADPH + H+ (R00714, EC 1.2.1.16, 1.2.1.79). Catalysed by succinate-semialdehyde dehydrogenase / glutarate-semialdehyde dehydrogenase: gabD.

Polyamine biosynthesis, arginine => agmatine => putrescine => spermidine (module M00133, partly present):
1. L-Arginine <=> Agmatine. L-Arginine <=> Agmatine + CO2 (R00566, EC 4.1.1.19). Catalysed by arginine decarboxylase: BBQ_2443.
2. Agmatine <=> Putrescine. Agmatine + H2O <=> Putrescine + Urea (R01157, EC 3.5.3.11). Catalysed by agmatinase: speB (BBQ_5721).
3. New starting compound: S-Adenosyl-L-methionine <=> S-Adenosylmethioninamine. Reaction R00178. No gene is listed for this step.
4. S-Adenosylmethioninamine + Putrescine <=> Spermidine. S-Adenosylmethioninamine + Putrescine <=> 5'-Methylthioadenosine + Spermidine (R01920, EC 2.5.1.16). Catalysed by spermidine synthase: BBQ_351, BBQ_5019.

GABA biosynthesis, prokaryotes, putrescine => GABA (module M00136, partly present):
1. Putrescine <=> gamma-L-Glutamylputrescine. Reaction R07414. No gene is listed for this step.
2. gamma-L-Glutamylputrescine <=> gamma-Glutamyl-gamma-aminobutyraldehyde. gamma-L-Glutamylputrescine + H2O + Oxygen <=> gamma-Glutamyl-gamma-aminobutyraldehyde + Ammonia + Hydrogen peroxide (R07415, EC 1.4.3.-). Catalysed by gamma-glutamylputrescine oxidase: BBQ_4677, BBQ_5733.
3. gamma-Glutamyl-gamma-aminobutyraldehyde <=> 4-(L-gamma-Glutamylamino)butanoate. gamma-Glutamyl-gamma-aminobutyraldehyde + NAD+ + H2O <=> 4-(L-gamma-Glutamylamino)butanoate + NADH + H+ (R07417, EC 1.2.1.99). Catalysed by 4-(gamma-glutamylamino)butanal dehydrogenase: BBQ_5722. Alternatively: gamma-Glutamyl-gamma-aminobutyraldehyde + NADP+ + H2O <=> 4-(L-gamma-Glutamylamino)butanoate + NADPH + H+ (R07418, EC 1.2.1.99). Catalysed by 4-(gamma-glutamylamino)butanal dehydrogenase: BBQ_5722.
4. 4-(L-gamma-Glutamylamino)butanoate <=> 4-Aminobutanoate. Reaction R07419. No gene is listed for this step.

C1-unit interconversion, prokaryotes (module M00140, partly present):
1. Tetrahydrofolate <=> 5,10-Methylenetetrahydrofolate. Reaction R00945 (BBQ_553, glyA2), as in step 4 of module M00975.
2. 5,10-Methylenetetrahydrofolate <=> 5,10-Methenyltetrahydrofolate. 5,10-Methylenetetrahydrofolate + NADP+ <=> 5,10-Methenyltetrahydrofolate + NADPH (R01220, EC 1.5.1.5). Catalysed by methylenetetrahydrofolate dehydrogenase (NADP+) / methenyltetrahydrofolate cyclohydrolase: BBQ_1009.
3. 5,10-Methenyltetrahydrofolate <=> 10-Formyltetrahydrofolate. 5,10-Methenyltetrahydrofolate + H2O <=> 10-Formyltetrahydrofolate + H+ (R01655, EC 3.5.4.9). Catalysed by methylenetetrahydrofolate dehydrogenase (NADP+) / methenyltetrahydrofolate cyclohydrolase: BBQ_1009.
4. 10-Formyltetrahydrofolate <=> Tetrahydrofolate. Reaction R00943. No gene is listed for this step.

Homoprotocatechuate degradation, homoprotocatechuate => 2-oxohept-3-enedioate (module M00533, partly present):
1. 3,4-Dihydroxyphenylacetate <=> 2-Hydroxy-5-carboxymethylmuconate semialdehyde. 3,4-Dihydroxyphenylacetate + Oxygen <=> 2-Hydroxy-5-carboxymethylmuconate semialdehyde (R03303, EC 1.13.11.15). Catalysed by 3,4-dihydroxyphenylacetate 2,3-dioxygenase: hpaD (BBQ_5498).
2. 2-Hydroxy-5-carboxymethylmuconate semialdehyde <=> 5-Carboxymethyl-2-hydroxymuconate. 2-Hydroxy-5-carboxymethylmuconate semialdehyde + NAD+ + H2O <=> 5-Carboxymethyl-2-hydroxymuconate + NADH + H+ (R04418, EC 1.2.1.60). Catalysed by 5-carboxymethyl-2-hydroxymuconic-semialdehyde dehydrogenase: hpaE (BBQ_5499).
3. 5-Carboxymethyl-2-hydroxymuconate <=> 5-Carboxy-2-oxohept-3-enedioate (R04379, EC 5.3.3.10). Catalysed by 5-carboxymethyl-2-hydroxymuconate isomerase: BBQ_5497.
4. 5-Carboxy-2-oxohept-3-enedioate <=> 2-Hydroxyhepta-2,4-dienedioate. Reaction R04380. No gene is listed for this step.
5. 2-Hydroxyhepta-2,4-dienedioate <=> 2-Oxohept-3-enedioate. Reaction R04134. No gene is listed for this step.

Isoleucine biosynthesis, pyruvate => 2-oxobutanoate (module M00535, partly present):
1. Pyruvate <=> (R)-2-Methylmalate. Reaction R07399. No gene is listed for this step.
2. (R)-2-Methylmalate <=> 2-Methylmaleate. (R)-2-Methylmalate <=> 2-Methylmaleate + H2O (R03896, EC 4.2.1.35). Catalysed by 3-isopropylmalate/(R)-2-methylmalate dehydratase large subunit: leuC; 3-isopropylmalate/(R)-2-methylmalate dehydratase small subunit: leuD.
3. 2-Methylmaleate <=> D-erythro-3-Methylmalate. 2-Methylmaleate + H2O <=> D-erythro-3-Methylmalate (R03898, EC 4.2.1.35). Catalysed by 3-isopropylmalate/(R)-2-methylmalate dehydratase large subunit: leuC; 3-isopropylmalate/(R)-2-methylmalate dehydratase small subunit: leuD.
4. D-erythro-3-Methylmalate <=> 2-Oxobutanoate. 2-Oxobutanoate + CO2 + NADH + H+ <=> D-erythro-3-Methylmalate + NAD+ (R00994, EC 1.1.1.85). Catalysed by 3-isopropylmalate dehydrogenase: leuB.

Und-P-alpha-L-Ara4N biosynthesis, UDP-Glc => UDP-L-Ara4FN => Und-P-alpha-L-Ara4N (module M00761, partly present):
1. UDP-glucose <=> UDP-glucuronate. UDP-glucose + H2O + 2 NAD+ <=> UDP-glucuronate + 2 NADH + 2 H+ (R00286, EC 1.1.1.22). Catalysed by UDPglucose 6-dehydrogenase: BBQ_4299, BBQ_792.
2. UDP-glucuronate <=> UDP-L-Ara4O. Reaction R07658. No gene is listed for this step.
3. UDP-L-Ara4O <=> UDP-L-Ara4N. Reaction R07659. No gene is listed for this step.
4. UDP-L-Ara4N <=> UDP-L-Ara4FN. Reaction R07660. No gene is listed for this step.
5. UDP-L-Ara4FN <=> Undecaprenyl phosphate alpha-L-Ara4FN. UDP-L-Ara4FN + di-trans,poly-cis-Undecaprenyl phosphate <=> Undecaprenyl phosphate alpha-L-Ara4FN + UDP (R07661, EC 2.4.2.53). Catalysed by undecaprenyl-phosphate 4-deoxy-4-formamido-L-arabinose transferase: arnC (BBQ_1340).
6. Undecaprenyl phosphate alpha-L-Ara4FN <=> Undecaprenyl phosphate alpha-L-Ara4N. Undecaprenyl phosphate alpha-L-Ara4FN + H2O <=> Undecaprenyl phosphate alpha-L-Ara4N + Formate (R07662, EC 3.5.1.-). Catalysed by undecaprenyl phosphate-alpha-L-ara4FN deformylase: BBQ_1337.

C10-C20 isoprenoid biosynthesis, bacteria (module M00364, partly present):
1. Dimethylallyl diphosphate + Isopentenyl diphosphate <=> Geranyl diphosphate. Dimethylallyl diphosphate + Isopentenyl diphosphate <=> Diphosphate + Geranyl diphosphate (R01658, EC 2.5.1.1). Catalysed by farnesyl diphosphate synthase: BBQ_4373.
2. Geranyl diphosphate + Isopentenyl diphosphate <=> trans,trans-Farnesyl diphosphate. Geranyl diphosphate + Isopentenyl diphosphate <=> Diphosphate + trans,trans-Farnesyl diphosphate (R02003, EC 2.5.1.10). Catalysed by farnesyl diphosphate synthase: BBQ_4373.
3. trans,trans-Farnesyl diphosphate + Isopentenyl diphosphate <=> Geranylgeranyl diphosphate. Reaction R02061. No gene is listed for this step.

Methionine degradation (module M00035, partly present):
1. L-Methionine <=> S-Adenosyl-L-methionine. Orthophosphate + Diphosphate + S-Adenosyl-L-methionine <=> ATP + L-Methionine + H2O (R00177, EC 2.5.1.6). Catalysed by S-adenosylmethionine synthetase: metK (BBQ_3219).
2. S-Adenosyl-L-methionine <=> S-Adenosyl-L-homocysteine. Reaction R04858. No gene is listed for this step.
3. S-Adenosyl-L-homocysteine <=> L-Homocysteine. S-Adenosyl-L-homocysteine + H2O <=> Adenosine + L-Homocysteine (R00192, EC 3.13.2.1). Catalysed by adenosylhomocysteinase: ahcY (BBQ_4).
4. L-Serine + L-Homocysteine <=> L-Cystathionine. Reaction R01290. No gene is listed for this step.

Galactose degradation, Leloir pathway, galactose => alpha-D-glucose-1P (module M00632, partly present):
1. D-Galactose <=> alpha-D-Galactose (R10619, EC 5.1.3.3). Catalysed by aldose 1-epimerase: BBQ_341.
2. alpha-D-Galactose <=> alpha-D-Galactose 1-phosphate. Reaction R01092. No gene is listed for this step.
3. alpha-D-Galactose 1-phosphate + UDP-glucose <=> UDP-alpha-D-galactose + D-Glucose 1-phosphate. Reaction R00955. No gene is listed for this step.
4. UDP-alpha-D-galactose <=> UDP-glucose. UDP-glucose <=> UDP-alpha-D-galactose (R00291, EC 5.1.3.2). Catalysed by UDP-glucose 4-epimerase: galE (BBQ_643).

Dimethylsulfoniopropionate (DMSP) degradation, demethylation pathway, DMSP => methanethiol (module M00990, partly present):
1. S,S-Dimethyl-beta-propiothetin <=> 3-(Methylthio)propanoate. Reaction R10333. No gene is listed for this step.
2. 3-(Methylthio)propanoate <=> 3-(Methylthio)propanoyl-CoA. ATP + 3-(Methylthio)propanoate + CoA <=> AMP + Diphosphate + 3-(Methylthio)propanoyl-CoA (R10820, EC 6.2.1.44). Catalysed by 3-(methylthio)propionyl---CoA ligase: BBQ_1290, BBQ_5461.
3. 3-(Methylthio)propanoyl-CoA <=> 3-(Methylthio)acryloyl-CoA. 3-(Methylthio)propanoyl-CoA + Acceptor <=> 3-(Methylthio)acryloyl-CoA + Reduced acceptor (R11130, EC 1.3.99.41). Catalysed by 3-(methylsulfanyl)propanoyl-CoA dehydrogenase: BBQ_2779, BBQ_805.
4. 3-(Methylthio)acryloyl-CoA <=> Methanethiol + Acetaldehyde. Reaction R10936. No gene is listed for this step.

Further reactions:
(25R)-3alpha,7alpha,12alpha-Trihydroxy-5beta-cholestan-26-oyl-CoA <=> (25S)-3alpha,7alpha,12alpha-Trihydroxy-5beta-cholestan-26-oyl-CoA (R08734, EC 5.1.99.4). Catalysed by alpha-methylacyl-CoA racemase: BBQ_3340.
(25R)-3alpha,7alpha-Dihydroxy-5beta-cholestanoyl-CoA <=> (25S)-3alpha,7alpha-Dihydroxy-5beta-cholestanoyl-CoA (R08739, EC 5.1.99.4). Catalysed by alpha-methylacyl-CoA racemase: BBQ_3340.
3-Oxopropanoate <=> 3-Hydroxypropanoate. 3-Hydroxypropanoate + NADP+ <=> 3-Oxopropanoate + NADPH + H+ (R09289, EC 1.1.1.-). Catalysed by 3-hydroxypropanoate dehydrogenase: BBQ_5247; 3-hydroxy acid dehydrogenase / malonic semialdehyde reductase: ydfG (BBQ_552).
3-Hydroxypropionyl-CoA <=> Propenoyl-CoA. 3-Hydroxypropionyl-CoA <=> Propenoyl-CoA + H2O (R03045, EC 4.2.1.17). Catalysed by enoyl-CoA hydratase: BBQ_256; 3-hydroxyacyl-CoA dehydrogenase / enoyl-CoA hydratase / 3-hydroxybutyryl-CoA epimerase: BBQ_3341.
(3S)-Citramalyl-CoA <=> Acetyl-CoA + Pyruvate (R00237, EC 4.1.3.25). Catalysed by (S)-citramalyl-CoA lyase: BBQ_4502.
trans,trans-Farnesyl diphosphate <=> Presqualene diphosphate. 2 trans,trans-Farnesyl diphosphate <=> Diphosphate + Presqualene diphosphate (R00702, EC 2.5.1.21). Catalysed by farnesyl-diphosphate farnesyltransferase: BBQ_5979.
Presqualene diphosphate <=> Squalene. Presqualene diphosphate + NADPH + H+ <=> Diphosphate + Squalene + NADP+ (R02872, EC 2.5.1.21). Catalysed by farnesyl-diphosphate farnesyltransferase: BBQ_5979.
2-Hydroxymuconate <=> gamma-Oxalocrotonate (R03966, EC 5.3.2.6). Catalysed by 4-oxalocrotonate tautomerase: BBQ_4342, BBQ_5917.
4-Hydroxy-2-oxopentanoate <=> Pyruvate + Acetaldehyde. Acetaldehyde + Pyruvate <=> 4-Hydroxy-2-oxopentanoate (R00750, EC 4.1.3.39). Catalysed by 4-hydroxy 2-oxovalerate aldolase: dmpG (BBQ_4325).
Acetaldehyde <=> Acetyl-CoA. Acetaldehyde + CoA + NAD+ <=> Acetyl-CoA + NADH + H+ (R00228, EC 1.2.1.10). Catalysed by acetaldehyde dehydrogenase: BBQ_4324.
2-Hydroxy-5-methyl-cis,cis-muconate <=> 2-Oxo-5-methyl-cis-muconate (R05389, EC 5.3.2.6). Catalysed by 4-oxalocrotonate tautomerase: BBQ_4342, BBQ_5917.
3-Oxo-OPC8-CoA <=> OPC6-CoA. OPC6-CoA + Acetyl-CoA <=> CoA + 3-Oxo-OPC8-CoA (R07891, EC 2.3.1.16). Catalysed by acetyl-CoA acyltransferase: BBQ_2777.
3-Oxo-OPC6-CoA <=> OPC4-CoA. OPC4-CoA + Acetyl-CoA <=> CoA + 3-Oxo-OPC6-CoA (R07895, EC 2.3.1.16). Catalysed by acetyl-CoA acyltransferase: BBQ_2777.
3-Oxo-OPC4-CoA <=> (+)-7-Isojasmonic acid CoA. (+)-7-Isojasmonic acid CoA + Acetyl-CoA <=> CoA + 3-Oxo-OPC4-CoA (R07899, EC 2.3.1.16). Catalysed by acetyl-CoA acyltransferase: BBQ_2777.
Acetoacetyl-CoA <=> (R)-3-Hydroxybutanoyl-CoA. (R)-3-Hydroxybutanoyl-CoA + NADP+ <=> Acetoacetyl-CoA + NADPH + H+ (R01977, EC 1.1.1.36). Catalysed by acetoacetyl-CoA reductase: phbB-1 (BBQ_1407), phbB-1 (BBQ_4214).
2-Oxoglutarate <=> L-Glutamate. L-Glutamate + NADP+ + H2O <=> 2-Oxoglutarate + Ammonia + NADPH + H+ (R00248, EC 1.4.1.13, 1.4.1.3). Catalysed by glutamate dehydrogenase (NAD(P)+): BBQ_380; glutamate synthase (NADPH) large chain: BBQ_135; glutamate synthase (NADPH) small chain: gltD (BBQ_136).
D-Erythrose 4-phosphate + Glycerone phosphate <=> Sedoheptulose 1,7-bisphosphate. Sedoheptulose 1,7-bisphosphate <=> Glycerone phosphate + D-Erythrose 4-phosphate (R01829, EC 4.1.2.13). Catalysed by fructose-bisphosphate aldolase, class II: fba.
5'-Methylthioadenosine <=> 5-Methylthio-D-ribose. 5'-Methylthioadenosine + H2O <=> Adenine + 5-Methylthio-D-ribose (R01401, EC 3.2.2.9). Catalysed by adenosylhomocysteine nucleosidase: mtnN (BBQ_1849).
5'-Methylthioadenosine <=> S-Methyl-5-thio-D-ribose 1-phosphate. 5'-Methylthioadenosine + Orthophosphate <=> Adenine + S-Methyl-5-thio-D-ribose 1-phosphate (R01402, EC 2.4.2.28). Catalysed by purine-nucleoside/S-methyl-5'-thioadenosine phosphorylase / adenosine deaminase: BBQ_1404.
4-Methylthio-2-oxobutanoic acid <=> L-Methionine. 4-Methylthio-2-oxobutanoic acid + L-Glutamate <=> L-Methionine + 2-Oxoglutarate (R07396, EC 2.6.1.57). Catalysed by aromatic-amino-acid transaminase: tyrB, BBQ_5837.
Geranylgeranyl diphosphate <=> Prephytoene diphosphate. 2 Geranylgeranyl diphosphate <=> Diphosphate + Prephytoene diphosphate (R02065, EC 2.5.1.32). Catalysed by 15-cis-phytoene synthase: hpnD (BBQ_1248).
Prephytoene diphosphate <=> 15-cis-Phytoene. Prephytoene diphosphate <=> Diphosphate + 15-cis-Phytoene (R04218, EC 2.5.1.32). Catalysed by 15-cis-phytoene synthase: hpnD.
trans-Anhydromevalonate 5-phosphate <=> Isopentenyl phosphate. trans-Anhydromevalonate 5-phosphate <=> Isopentenyl phosphate + CO2 (R12895, EC 4.1.1.126). Catalysed by flavin prenyltransferase: BBQ_216.
5-Methylphenazine-1-carboxylate <=> Pyocyanine. 5-Methylphenazine-1-carboxylate + NADH + Oxygen <=> Pyocyanine + NAD+ + CO2 + H2O (R11346, EC 1.14.13.218). Catalysed by 5-methylphenazine-1-carboxylate 1-monooxygenase: phzS (BBQ_4004).
5-Oxopentanoate <=> Glutarate. 5-Oxopentanoate + NAD+ + H2O <=> Glutarate + NADH + H+ (R02401, EC 1.2.1.20). Catalysed by succinate-semialdehyde dehydrogenase / glutarate-semialdehyde dehydrogenase: gabD.
Glutarate <=> Glutaryl-CoA. Glutarate + Succinyl-CoA <=> Glutaryl-CoA + Succinate (R13035, EC 2.8.3.-). Catalysed by glutaryl-CoA transferase: BBQ_1881.
Glutaryl-CoA <=> Crotonoyl-CoA. Glutaryl-CoA + Electron-transferring flavoprotein <=> Crotonoyl-CoA + Reduced electron-transferring flavoprotein + CO2 (R02488, EC 1.3.8.6). Catalysed by glutaryl-CoA dehydrogenase: BBQ_564.
Chorismate <=> Isochorismate (R01717, EC 5.4.4.2). Catalysed by salicylate biosynthesis isochorismate synthase: BBQ_5612.
D-Lysine <=> 6-Amino-2-oxohexanoate (R13034). Catalysed by D-lysine oxidase: BBQ_5620.
Delta1-Piperideine-2-carboxylate <=> L-Pipecolate. L-Pipecolate + NADP+ <=> Delta1-Piperideine-2-carboxylate + NADPH + H+ (R02203, EC 1.5.1.1, 1.5.1.21). Catalysed by delta1-piperideine-2-carboxylate reductase: BBQ_5871; 1-piperideine-2-carboxylate/1-pyrroline-2-carboxylate reductase [NAD(P)H]: BBQ_5196.
L-2-Aminoadipate 6-semialdehyde <=> L-2-Aminoadipate (R13037). Catalysed by L-aminoadipate-semialdehyde dehydrogenase: BBQ_4682.
L-2-Aminoadipate <=> 2-Oxoadipate. L-2-Aminoadipate + 2-Oxoglutarate <=> 2-Oxoadipate + L-Glutamate (R01939, EC 2.6.1.39). Catalysed by 2-aminoadipate transaminase: BBQ_2361, BBQ_4681.
Hydroxypyruvate <=> D-Glycerate. D-Glycerate + NAD+ <=> Hydroxypyruvate + NADH + H+ (R01388, EC 1.1.1.81). Catalysed by glyoxylate/hydroxypyruvate/2-ketogluconate reductase: ghrB (BBQ_1456), BBQ_848; glyoxylate/hydroxypyruvate reductase: BBQ_3088.
D-Glycerate <=> 2-Phospho-D-glycerate. D-Glycerate + ATP <=> 2-Phospho-D-glycerate + ADP (R08572, EC 2.7.1.165). Catalysed by glycerate 2-kinase: BBQ_1264, BBQ_3561.
2-Phosphoglycolate <=> Glycolate. 2-Phosphoglycolate + H2O <=> Glycolate + Orthophosphate (R01334, EC 3.1.3.18). Catalysed by phosphoglycolate phosphatase: gph (BBQ_246), BBQ_857.
Glycolate + Oxygen <=> Glyoxylate + Hydrogen peroxide (R00475, EC 1.1.3.15). Catalysed by glycolate dehydrogenase FAD-linked subunit: BBQ_467; glycolate dehydrogenase FAD-binding subunit: BBQ_466; glycolate dehydrogenase iron-sulfur subunit: BBQ_465.
Glyoxylate + L-Glutamate <=> 2-Oxoglutarate + Glycine. Glycine + 2-Oxoglutarate <=> Glyoxylate + L-Glutamate (R00372, EC 2.6.1.-). Catalysed by 2-aminoadipate transaminase: BBQ_2361, BBQ_4681.
Glyoxylate <=> Glycine. L-Alanine + Glyoxylate <=> Pyruvate + Glycine (R00369, EC 2.6.1.-). Catalysed by 2-aminoadipate transaminase: BBQ_2361, BBQ_4681.
Hydroxypyruvate <=> D-Glycerate. D-Glycerate + NADP+ <=> Hydroxypyruvate + NADPH + H+ (R01392, EC 1.1.1.79, 1.1.1.81). Catalysed by glyoxylate/hydroxypyruvate/2-ketogluconate reductase: ghrB, BBQ_848; glyoxylate/hydroxypyruvate reductase: BBQ_3088.
D-Ribulose 1-phosphate <=> Glycerone phosphate. D-Ribulose 1-phosphate <=> Glycerone phosphate + Glycolaldehyde (R12696, EC 4.1.2.17). Catalysed by L-fuculose-phosphate aldolase: BBQ_2507.
Demethylmenaquinol <=> Menaquinol. Demethylmenaquinol + S-Adenosyl-L-methionine <=> Menaquinol + S-Adenosyl-L-homocysteine (R09736, EC 2.1.1.163). Catalysed by demethylmenaquinone methyltransferase / 2-methoxy-6-polyprenyl-1,4-benzoquinol methylase: BBQ_2790.
Xylitol <=> D-Xylulose. Xylitol + NAD+ <=> D-Xylulose + NADH + H+ (R01896, EC 1.1.1.9). Catalysed by D-xylulose reductase: BBQ_4932.
D-Xylulose <=> D-Xylulose 5-phosphate. ATP + D-Xylulose <=> ADP + D-Xylulose 5-phosphate (R01639, EC 2.7.1.17). Catalysed by xylulokinase: xylB (BBQ_2609), BBQ_2630, BBQ_4095, xylB (BBQ_4929).
trans-Cinnamate <=> cis-3-(3-Carboxyethenyl)-3,5-cyclohexadiene-1,2-diol. trans-Cinnamate + Oxygen + NADH + H+ <=> cis-3-(3-Carboxyethenyl)-3,5-cyclohexadiene-1,2-diol + NAD+ (R06783, EC 1.14.12.19). Catalysed by 3-phenylpropionate/trans-cinnamate dioxygenase ferredoxin reductase component: BBQ_5231; 3-phenylpropionate/trans-cinnamate dioxygenase ferredoxin component: BBQ_5243.
trans-3-Hydroxycinnamate <=> trans-2,3-Dihydroxycinnamate. trans-3-Hydroxycinnamate + Oxygen + NADH + H+ <=> trans-2,3-Dihydroxycinnamate + H2O + NAD+ (R06787, EC 1.14.13.127). Catalysed by 3-(3-hydroxy-phenyl)propionate hydroxylase: BBQ_569.
p-Tolualdehyde <=> Toluate. p-Tolualdehyde + NADP+ + H2O <=> Toluate + NADPH + H+ (R05289, EC 1.2.1.28). Catalysed by benzaldehyde dehydrogenase (NAD): BBQ_2605.
2-Methylbenzaldehyde <=> o-Toluate. 2-Methylbenzaldehyde + NADP+ + H2O <=> o-Toluate + NADPH + H+ (R05663, EC 1.2.1.28). Catalysed by benzaldehyde dehydrogenase (NAD): BBQ_2605.
3-Methylbenzaldehyde <=> m-Methylbenzoate. 3-Methylbenzaldehyde + NADP+ + H2O <=> m-Methylbenzoate + NADPH + H+ (R05664, EC 1.2.1.28). Catalysed by benzaldehyde dehydrogenase (NAD): BBQ_2605.
Tetracycline <=> Chlortetracycline. Tetracycline + FADH2 + Cl- + Oxygen + H+ <=> Chlortetracycline + FAD + 2 H2O (R11478, EC 1.14.19.49). Catalysed by tetracycline 7-halogenase / FADH2 O2-dependent halogenase: BBQ_4119, BBQ_5121.
3,4-Dihydroxy-L-phenylalanine <=> 4,5-seco-Dopa. 3,4-Dihydroxy-L-phenylalanine + Oxygen <=> 4,5-seco-Dopa (R08836, EC 1.13.11.-). Catalysed by 4,5-DOPA dioxygenase extradiol: BBQ_215.
L-Galactose <=> L-Galactono-1,4-lactone. L-Galactose + NAD+ <=> L-Galactono-1,4-lactone + NADH + H+ (R07675, EC 1.1.1.122). Catalysed by D-threo-aldose 1-dehydrogenase: pld1 (BBQ_5407).
Isopenicillin N <=> Penicillin N (R04147, EC 5.1.1.17). Catalysed by isopenicillin-N epimerase: BBQ_5312.
Pyruvate <=> L-Alanine. L-Alanine + 2-Oxoglutarate <=> Pyruvate + L-Glutamate (R00258, EC 2.6.1.2). Catalysed by alanine-synthesizing transaminase: BBQ_1345.
N-Acetyl-L-citrulline <=> L-Citrulline. N-Acetyl-L-citrulline + H2O <=> Acetate + L-Citrulline (R09107, EC 3.5.1.16). Catalysed by acetylornithine deacetylase: argE.
Anthraniloyl-CoA <=> 2-Methylquinolin-4-ol. Anthraniloyl-CoA + 2 Malonyl-CoA <=> 2-Methylquinolin-4-ol + 3 CO2 + 3 CoA (R12049, EC 2.3.1.-). Catalysed by acyl carrier protein: acpP (BBQ_868).
Indoleglycerol phosphate <=> Indole. Indoleglycerol phosphate <=> Indole + D-Glyceraldehyde 3-phosphate (R02340, EC 4.2.1.20). Catalysed by tryptophan synthase alpha chain: trpA; tryptophan synthase beta chain: trpB.
Acetate <=> Acetyl-CoA. ATP + Acetate + CoA <=> AMP + Diphosphate + Acetyl-CoA (R00235, EC 6.2.1.1). Catalysed by acetyl-CoA synthetase: BBQ_1985, BBQ_5577, acs (BBQ_5817).
L-Gulonate <=> L-Gulono-1,4-lactone. L-Gulono-1,4-lactone + H2O <=> L-Gulonate (R02933, EC 3.1.1.17). Catalysed by gluconolactonase: BBQ_3709.
5,10-Methylenetetrahydrofolate <=> 5-Methyltetrahydrofolate. 5-Methyltetrahydrofolate + NAD+ <=> 5,10-Methylenetetrahydrofolate + NADH + H+ (R07168, EC 1.5.1.54). Catalysed by methylenetetrahydrofolate reductase (NADH): metF (BBQ_6).
L-4-Hydroxyphenylglycine + L-Arginine + L-Serine <=> Nocardicin G. 5 ATP + 3 L-4-Hydroxyphenylglycine + L-Arginine + L-Serine + H2O <=> 5 AMP + 5 Diphosphate + Nocardicin G + L-4-Hydroxyphenylglycyl-L-arginine (R10880). Catalysed by MbtH protein: BBQ_1585, BBQ_1647, mbtH (BBQ_4895).
5-Aminopentanal <=> 5-Aminopentanoate. 5-Aminopentanal + NAD+ + H2O <=> 5-Aminopentanoate + NADH + H+ (R12215, EC 1.2.1.19). Catalysed by aminobutyraldehyde dehydrogenase: prr (BBQ_5893).
Phosphoenolpyruvate <=> 3-Phosphonopyruvate (R00661, EC 5.4.2.9). Catalysed by phosphoenolpyruvate phosphomutase: aepX (BBQ_5585), aepX (BBQ_5687).
3-Phosphonopyruvate <=> Phosphonoacetaldehyde. 3-Phosphonopyruvate <=> Phosphonoacetaldehyde + CO2 (R04053, EC 4.1.1.82). Catalysed by phosphonopyruvate decarboxylase: aepY (BBQ_5586), aepY (BBQ_5688).
Thiamin monophosphate <=> Thiamine. Thiamin monophosphate + H2O <=> Thiamine + Orthophosphate (R02135, EC 3.1.3.1, 3.1.3.100). Catalysed by alkaline phosphatase: BBQ_3048, BBQ_3049; ribosome biogenesis GTPase / thiamine phosphate phosphatase: rsgA (BBQ_819).
2-trans,6-trans-Farnesal <=> Farnesoic acid. 2-trans,6-trans-Farnesal + NAD+ + H2O <=> Farnesoic acid + NADH + H+ (R08146, EC 1.2.1.3). Catalysed by aldehyde dehydrogenase (NAD+): BBQ_1421, BBQ_2427.
3-Ureidopropionate <=> beta-Alanine. 3-Ureidopropionate + H2O <=> beta-Alanine + CO2 + Ammonia (R00905, EC 3.5.1.6). Catalysed by beta-ureidopropionase / N-carbamoyl-L-amino-acid hydrolase: BBQ_1559, BBQ_2367.
(R)-3-Ureidoisobutyrate <=> (R)-3-Amino-2-methylpropanoate. (R)-3-Ureidoisobutyrate + H2O <=> (R)-3-Amino-2-methylpropanoate + CO2 + Ammonia (R04666, EC 3.5.1.6). Catalysed by beta-ureidopropionase / N-carbamoyl-L-amino-acid hydrolase: BBQ_1559, BBQ_2367.
L-Threonine <=> 2-Oxobutanoate. L-Threonine <=> 2-Oxobutanoate + Ammonia (R00996, EC 4.3.1.19). Catalysed by threonine dehydratase: psdht, ilvA.
(Gal)1 (GlcNAc)2 (S)1 <=> (Gal)1 (GlcNAc)1 (S)1. G13074 + H2O <=> G01391 + N-Acetyl-D-glucosamine (R07809, EC 3.2.1.52). Catalysed by hexosaminidase: chb (BBQ_2907).
(Gal)1 (GlcNAc)2 (S)2 <=> (Gal)1 (GlcNAc)1 (S)1. G13073 + H2O <=> G01391 + N-Acetyl-D-glucosamine 6-sulfate (R07810, EC 3.2.1.52). Catalysed by hexosaminidase: chb.
S-Adenosyl-L-homocysteine <=> S-Ribosyl-L-homocysteine. S-Adenosyl-L-homocysteine + H2O <=> S-Ribosyl-L-homocysteine + Adenine (R00194, EC 3.2.2.9). Catalysed by adenosylhomocysteine nucleosidase: mtnN.
7,8-Dihydroneopterin 3'-triphosphate <=> 6-Pyruvoyltetrahydropterin. 7,8-Dihydroneopterin 3'-triphosphate <=> 6-Pyruvoyltetrahydropterin + Triphosphate (R04286, EC 4.2.3.12). Catalysed by 6-pyruvoyltetrahydropterin/6-carboxytetrahydropterin synthase: queD.
L-Serine <=> O-Acetyl-L-serine. L-Serine + Acetyl-CoA <=> O-Acetyl-L-serine + CoA (R00586, EC 2.3.1.30). Catalysed by serine O-acetyltransferase: cysE (BBQ_1083), BBQ_3706, BBQ_4809.
Ammonia <=> L-Glutamine. ATP + L-Glutamate + Ammonia <=> ADP + Orthophosphate + L-Glutamine (R00253, EC 6.3.1.2). Catalysed by glutamine synthetase: BBQ_5725, BBQ_975, glnA (BBQ_994).
(2R)-3-Sulfolactate <=> 3-Sulfopyruvate. (2R)-3-Sulfolactate + NAD+ <=> 3-Sulfopyruvate + NADH + H+ (R07136, EC 1.1.1.37). Catalysed by malate dehydrogenase: mdh.
